iCyc792 (Fxe/biomodels): Citrate cycle (TCA cycle)
Organism: an organism or community that the file does not name
4 reactions and 5 genes.
The model file names no subsystems; reactions are grouped by the subsystem or pathway that their identifiers have in BiGG, VMH, KEGG or MetaCyc, so a group may be only a fragment of its pathway.

1. (S)-malate:NAD+ oxidoreductase, EC 1.1.1.37
   NAD + L-Malate <-> Oxaloacetate + NADH + H+  (cytosol)
   Genes: PCC7424_2178

2. Citrate synthase, EC 2.3.3.1
   Oxaloacetate + H2O + Acetyl-CoA -> H+ + CoA + Citrate  (cytosol)
   Genes: PCC7424_4089

3. Succinate:CoA ligase (ADP-forming), EC 6.2.1.5
   ATP + CoA + Succinate <-> ADP + Phosphate + Succinyl-CoA  (cytosol)
   Genes: PCC7424_0300 and PCC7424_0299

4. (S)-Malate hydro-lyase, EC 4.2.1.2
   L-Malate <-> H2O + Fumarate  (cytosol)
   Genes: PCC7424_2970